KBase model GCF_002234495.1: Biotin metabolism
Organism: Arenibacter algicola
3 reactions and 6 genes.
The model file names no subsystems; reactions are grouped by the subsystem or pathway that their identifiers have in BiGG, VMH, KEGG or MetaCyc, so a group may be only a fragment of its pathway.

1. 6-Carboxyhexanoyl-CoA:L-alanine C-carboxyhexanoyltransferase (decarboxylating) (rxn02297_c0), EC 2.3.1.47
   L-Alanine + H+ + Pimeloyl-CoA => CoA + CO2 + 8-Amino-7-oxononanoate  (cytosol)
   Genes: AREALGSMS7_RS04555 and AREALGSMS7_RS20195 and AREALGSMS7_RS17630
   KEGG R03210

2. S-Adenosyl-L-methionine:8-amino-7-oxononanoate aminotransferase (rxn02312_c0), EC 2.6.1.62
   S-Adenosyl-L-methionine + 8-Amino-7-oxononanoate <=> 7-8-Diaminononanoate + S-Adenosyl-4-methylthio-2-oxobutanoate  (cytosol)
   Genes: AREALGSMS7_RS05695 and AREALGSMS7_RS04540
   KEGG R03231

3. 7,8-Diaminononanoate:carbon-dioxide cyclo-ligase (rxn02277_c0), EC 6.3.3.3
   ATP + CO2 + 7-8-Diaminononanoate => ADP + Phosphate + 3 H+ + Dethiobiotin  (cytosol)
   Genes: AREALGSMS7_RS04545
   KEGG R03182